Exchange and demand reactions in an organism or community that the file does not name
Subsystem of resveratrol_model (AndrasHartmann/OptPipe), a genome-scale metabolic model of an organism or community that the file does not name. It holds 4 reactions.

Boundary reactions, extracellular, leaves the system: L-Homoserine.

Boundary reactions, extracellular, both ways: Phosphate; malt.

Boundary reactions, cytoplasm, leaves the system: Coenzyme A.